One subsystem of AGORA2 Bacillus cereus HuB1 1, a genome-scale metabolic model of Bacillus cereus HuB1 1, version 2.01: 3 reactions and 21 genes.

- 2 proton + 2 superoxide -> Hydrogen peroxide + O2 in the cytosol. Superoxide Dismutase (EC 1.15.1.1), encoded by (IGE_RS01615 or IGE_RS07265) or IGE_RS20635 or IGE_RS04210. KEGG R00275; MetaNetX MNXR104498.
- Hydrogen peroxide + Reduced thioredoxin -> 2 Water + Oxidized thioredoxin in the cytosol. hydrogen peroxide reductase (thioredoxin) (EC 1.11.1.7), encoded by IGE_RS21035 or IGE_RS17040 or WP_000738450.1 or IGE_RS23885 or WP_000841308.1 or IGE_RS25595 or WP_000634905.1 or IGE_RS06105 or WP_001053295.1 or WP_000448622.1 or IGE_RS17640 or IGE_RS03805. MetaNetX MNXR84323.
- 2 Hydrogen peroxide -> 2 Water + O2 in the cytosol. Hydrogen-Peroxide:Hydrogen-Peroxide Oxidoreductase Ec:1.11.1.6, encoded by (IGE_RS13235 or WP_000344193.1 or WP_001069184.1 or IGE_RS23430 or IGE_RS22095) or (IGE_RS22095 or IGE_RS13235 or WP_000344193.1 or IGE_RS23430 or WP_001069184.1). MetaNetX MNXR1045.

Subsystem: ROS detoxification